Metabolic pathways - Halocella sp. SP3-1 (part 2 of 6)
KEGG pathway hals01100
Organism: Halocella sp. SP3-1 (Prokaryotes > Bacteria > Clostridia > Halocella)
Genes are placed on KEGG's reference pathway by orthology. The organism may not use every step.

Pentose phosphate pathway, non-oxidative phase, fructose-6P => ribose-5P (module M00007, complete in this genome):
2) D-Erythrose 4-phosphate + D-Fructose 6-phosphate <=> Sedoheptulose 7-phosphate + D-Glyceraldehyde 3-phosphate. Sedoheptulose 7-phosphate + D-Glyceraldehyde 3-phosphate <=> D-Erythrose 4-phosphate + D-Fructose 6-phosphate (R08575, EC 2.2.1.2). Catalysed by transaldolase: fsa (D7D81_00825).
3) Sedoheptulose 7-phosphate + D-Glyceraldehyde 3-phosphate <=> D-Ribose 5-phosphate + D-Xylulose 5-phosphate (R01641, EC 2.2.1.1). Catalysed by transketolase: tkt, D7D81_06965, D7D81_06970, D7D81_07030, D7D81_07035, D7D81_09180, D7D81_09185, D7D81_09280, D7D81_09285, D7D81_15175, D7D81_15180, D7D81_19395, D7D81_19400.
4) D-Xylulose 5-phosphate <=> D-Ribulose 5-phosphate. D-Ribulose 5-phosphate <=> D-Xylulose 5-phosphate (R01529, EC 5.1.3.1). Catalysed by ribulose-phosphate 3-epimerase: rpe (D7D81_05780), D7D81_11835.
5) D-Ribulose 5-phosphate <=> D-Ribose 5-phosphate. D-Ribose 5-phosphate <=> D-Ribulose 5-phosphate (R01056, EC 5.3.1.6). Catalysed by ribose 5-phosphate isomerase B: rpiB (D7D81_01065), rpiB (D7D81_03650), rpiB (D7D81_04665), D7D81_05740.

Coenzyme A biosynthesis, pantothenate => CoA (module M00120, complete in this genome):
1) Pantothenate <=> D-4'-Phosphopantothenate. ATP + Pantothenate <=> ADP + D-4'-Phosphopantothenate (R03018, EC 2.7.1.33). Catalysed by type III pantothenate kinase: D7D81_00055.
2) D-4'-Phosphopantothenate <=> (R)-4'-Phosphopantothenoyl-L-cysteine. CTP + D-4'-Phosphopantothenate + L-Cysteine <=> CMP + Diphosphate + (R)-4'-Phosphopantothenoyl-L-cysteine (R04231, EC 6.3.2.5). Catalysed by phosphopantothenoylcysteine decarboxylase / phosphopantothenate---cysteine ligase: coaBC (D7D81_11770).
3) (R)-4'-Phosphopantothenoyl-L-cysteine <=> Pantetheine 4'-phosphate. (R)-4'-Phosphopantothenoyl-L-cysteine <=> Pantetheine 4'-phosphate + CO2 (R03269, EC 4.1.1.36). Catalysed by phosphopantothenoylcysteine decarboxylase / phosphopantothenate---cysteine ligase: coaBC.
4) Pantetheine 4'-phosphate <=> Dephospho-CoA. ATP + Pantetheine 4'-phosphate <=> Diphosphate + Dephospho-CoA (R03035, EC 2.7.7.3). Catalysed by pantetheine-phosphate adenylyltransferase: D7D81_11910.
5) Dephospho-CoA <=> CoA. ATP + Dephospho-CoA <=> ADP + CoA (R00130, EC 2.7.1.24). Catalysed by dephospho-CoA kinase: D7D81_15335.

Biotin biosynthesis, pimeloyl-ACP/CoA => biotin (module M00123, complete in this genome):
1) Pimeloyl-[acyl-carrier protein] <=> 8-Amino-7-oxononanoate. Pimeloyl-[acyl-carrier protein] + L-Alanine <=> 8-Amino-7-oxononanoate + Acyl-carrier protein + CO2 (R10124, EC 2.3.1.47). Catalysed by 8-amino-7-oxononanoate synthase: bioF (D7D81_09510).
2) New starting compound: Pimeloyl-CoA <=> 8-Amino-7-oxononanoate. Pimeloyl-CoA + L-Alanine <=> 8-Amino-7-oxononanoate + CoA + CO2 (R03210, EC 2.3.1.47). Catalysed by 8-amino-7-oxononanoate synthase: bioF.
3) 8-Amino-7-oxononanoate <=> 7,8-Diaminononanoate. S-Adenosyl-L-methionine + 8-Amino-7-oxononanoate <=> S-Adenosyl-4-methylthio-2-oxobutanoate + 7,8-Diaminononanoate (R03231, EC 2.6.1.62). Catalysed by adenosylmethionine---8-amino-7-oxononanoate aminotransferase: bioA (D7D81_09495).
4) 7,8-Diaminononanoate <=> Dethiobiotin. ATP + 7,8-Diaminononanoate + CO2 <=> ADP + Orthophosphate + Dethiobiotin (R03182, EC 6.3.3.3). Catalysed by dethiobiotin synthetase: bioD (D7D81_09490).
5) Dethiobiotin <=> Biotin. Dethiobiotin + Sulfur donor + 2 S-Adenosyl-L-methionine + 2 e- + 2 H+ <=> Biotin + 2 L-Methionine + 2 5'-Deoxyadenosine (R01078, EC 2.8.1.6). Catalysed by biotin synthase: hydE (D7D81_05440), hydE (D7D81_08730), bioB (D7D81_09600).

Galacturonate degradation, bacteria, galacturonate => pyruvate + glyceraldehyde-3P (module M00631, complete in this genome):
1) D-Galacturonate <=> D-Tagaturonate (R01983, EC 5.3.1.12). Catalysed by glucuronate isomerase: D7D81_06360, D7D81_07075.
2) D-Tagaturonate <=> D-Altronate. D-Altronate + NAD+ <=> D-Tagaturonate + NADH + H+ (R02555, EC 1.1.1.58). Catalysed by tagaturonate reductase: D7D81_07065.
3) D-Altronate <=> 2-Dehydro-3-deoxy-D-gluconate. D-Altronate <=> 2-Dehydro-3-deoxy-D-gluconate + H2O (R01540, EC 4.2.1.7). Catalysed by altronate hydrolase: D7D81_07070; altronate dehydratase small subunit: D7D81_02130; altronate dehydratase large subunit: D7D81_02125, D7D81_06350.
4) 2-Dehydro-3-deoxy-D-gluconate <=> 2-Dehydro-3-deoxy-6-phospho-D-gluconate. Reaction R01541 (D7D81_04060, D7D81_07165), as in step 4 of module M00061.
5) 2-Dehydro-3-deoxy-6-phospho-D-gluconate <=> Pyruvate + D-Glyceraldehyde 3-phosphate. Reaction R05605 (eda), as in step 5 of module M00061.

C1-unit interconversion, prokaryotes (module M00140, complete in this genome):
1) Tetrahydrofolate <=> 5,10-Methylenetetrahydrofolate. 5,10-Methylenetetrahydrofolate + Glycine + H2O <=> Tetrahydrofolate + L-Serine (R00945, EC 2.1.2.1). Catalysed by glycine hydroxymethyltransferase: D7D81_05630.
2) 5,10-Methylenetetrahydrofolate <=> 5,10-Methenyltetrahydrofolate. 5,10-Methylenetetrahydrofolate + NADP+ <=> 5,10-Methenyltetrahydrofolate + NADPH (R01220, EC 1.5.1.5). Catalysed by methylenetetrahydrofolate dehydrogenase (NADP+) / methenyltetrahydrofolate cyclohydrolase: folD (D7D81_14205).
3) 5,10-Methenyltetrahydrofolate <=> 10-Formyltetrahydrofolate. 5,10-Methenyltetrahydrofolate + H2O <=> 10-Formyltetrahydrofolate + H+ (R01655, EC 3.5.4.9). Catalysed by methylenetetrahydrofolate dehydrogenase (NADP+) / methenyltetrahydrofolate cyclohydrolase: folD.
4) 10-Formyltetrahydrofolate <=> Tetrahydrofolate. Tetrahydrofolate + Formate + ATP <=> ADP + Orthophosphate + 10-Formyltetrahydrofolate (R00943, EC 6.3.4.3). Catalysed by formate--tetrahydrofolate ligase: D7D81_00080.

Formaldehyde assimilation, ribulose monophosphate pathway (module M00345, complete in this genome):
1) D-Ribulose 5-phosphate + Formaldehyde <=> D-arabino-Hex-3-ulose 6-phosphate (R05338, EC 4.1.2.43). Catalysed by 3-hexulose-6-phosphate synthase: D7D81_05785.
2) D-arabino-Hex-3-ulose 6-phosphate <=> D-Fructose 6-phosphate (R05339, EC 5.3.1.27). Catalysed by 6-phospho-3-hexuloisomerase: D7D81_05745, hxlB (D7D81_05750), D7D81_05790.
3) D-Fructose 6-phosphate <=> D-Fructose 1,6-bisphosphate. Reaction R00756 (pfkA, D7D81_01075, D7D81_14065), as in step 3 of module M00001.
4) D-Fructose 1,6-bisphosphate <=> D-Glyceraldehyde 3-phosphate. Reaction R01068 (D7D81_04510, D7D81_06555, D7D81_07835), as in step 4 of module M00001.

Glycine cleavage system (module M00621, complete in this genome):
1) Glycine + Lipoylprotein <=> [Protein]-S8-aminomethyldihydrolipoyllysine + CO2 (R03425, EC 1.4.4.2). Catalysed by glycine cleavage system P protein (glycine dehydrogenase) subunit 1: D7D81_02625; glycine cleavage system P protein (glycine dehydrogenase) subunit 2: D7D81_02620.
2) [Protein]-S8-aminomethyldihydrolipoyllysine + Tetrahydrofolate <=> Dihydrolipoylprotein + 5,10-Methylenetetrahydrofolate + Ammonia (R04125, EC 2.1.2.10). Catalysed by glycine cleavage system T protein (aminomethyltransferase): gcvT (D7D81_02635).
3) Dihydrolipoylprotein <=> Lipoylprotein. Dihydrolipoylprotein + NAD+ <=> Lipoylprotein + NADH + H+ (R03815, EC 1.8.1.4). Catalysed by dihydrolipoyl dehydrogenase: lpdA (D7D81_14985).
4) From the substrate of step 2: Glycine + Tetrahydrofolate <=> Ammonia + 5,10-Methylenetetrahydrofolate. Glycine + Tetrahydrofolate + NAD+ <=> 5,10-Methylenetetrahydrofolate + Ammonia + CO2 + NADH + H+ (R01221, EC 1.4.1.27). Catalysed by glycine cleavage system P protein (glycine dehydrogenase) subunit 1: D7D81_02625; glycine cleavage system P protein (glycine dehydrogenase) subunit 2: D7D81_02620; dihydrolipoyl dehydrogenase: lpdA; glycine cleavage system T protein (aminomethyltransferase): gcvT; glycine cleavage system H protein: gcvH (D7D81_02630).

Galactose degradation, Leloir pathway, galactose => alpha-D-glucose-1P (module M00632, complete in this genome):
1) D-Galactose <=> alpha-D-Galactose (R10619, EC 5.1.3.3). Catalysed by aldose 1-epimerase: D7D81_07245.
2) alpha-D-Galactose <=> alpha-D-Galactose 1-phosphate. ATP + alpha-D-Galactose <=> ADP + alpha-D-Galactose 1-phosphate (R01092, EC 2.7.1.6). Catalysed by galactokinase: D7D81_07240.
3) alpha-D-Galactose 1-phosphate + UDP-glucose <=> UDP-alpha-D-galactose + D-Glucose 1-phosphate. UDP-glucose + alpha-D-Galactose 1-phosphate <=> D-Glucose 1-phosphate + UDP-alpha-D-galactose (R00955, EC 2.7.7.12). Catalysed by UDPglucose--hexose-1-phosphate uridylyltransferase: galT (D7D81_07235).
4) UDP-alpha-D-galactose <=> UDP-glucose. UDP-glucose <=> UDP-alpha-D-galactose (R00291, EC 5.1.3.2). Catalysed by UDP-glucose 4-epimerase: D7D81_01755, galE (D7D81_07230).

Leucine biosynthesis, 2-oxoisovalerate => 2-oxoisocaproate (module M00432, complete in this genome):
1) 3-Methyl-2-oxobutanoic acid + Acetyl-CoA <=> alpha-Isopropylmalate. alpha-Isopropylmalate + CoA <=> Acetyl-CoA + 3-Methyl-2-oxobutanoic acid + H2O (R01213, EC 2.3.3.13). Catalysed by 2-isopropylmalate synthase: D7D81_00230, D7D81_00250, D7D81_18425.
2) alpha-Isopropylmalate => (2R,3S)-3-Isopropylmalate. alpha-Isopropylmalate <=> 2-Isopropylmaleate + H2O (R03968, EC 4.2.1.33). Catalysed by 3-isopropylmalate/(R)-2-methylmalate dehydratase large subunit: leuC (D7D81_00245); 3-isopropylmalate/(R)-2-methylmalate dehydratase small subunit: leuD (D7D81_00240). Then: (2R,3S)-3-Isopropylmalate <=> 2-Isopropylmaleate + H2O (R04001, EC 4.2.1.33). Catalysed by 3-isopropylmalate/(R)-2-methylmalate dehydratase large subunit: leuC; 3-isopropylmalate/(R)-2-methylmalate dehydratase small subunit: leuD.
3) (2R,3S)-3-Isopropylmalate <=> 4-Methyl-2-oxopentanoate. (2R,3S)-3-Isopropylmalate + NAD+ <=> (2S)-2-Isopropyl-3-oxosuccinate + NADH + H+ (R04426, EC 1.1.1.85). Catalysed by 3-isopropylmalate dehydrogenase: D7D81_00235. Then: 4-Methyl-2-oxopentanoate + CO2 <=> (2S)-2-Isopropyl-3-oxosuccinate (R01652). Non-enzymatic.

Fatty acid biosynthesis, initiation (module M00082, complete in this genome):
1) Acetyl-CoA <=> Malonyl-CoA. ATP + Acetyl-CoA + HCO3- <=> ADP + Orthophosphate + Malonyl-CoA (R00742, EC 6.4.1.2). Catalysed by acetyl-CoA carboxylase, biotin carboxylase subunit: accC (D7D81_14320); acetyl-CoA carboxylase carboxyl transferase subunit alpha: D7D81_17300; acetyl-CoA carboxylase carboxyl transferase subunit beta: D7D81_17305; acetyl-CoA carboxylase biotin carboxyl carrier protein: accB (D7D81_14325).
2) Malonyl-CoA <=> Malonyl-[acyl-carrier protein]. Malonyl-CoA + Acyl-carrier protein <=> CoA + Malonyl-[acyl-carrier protein] (R01626, EC 2.3.1.39). Catalysed by [acyl-carrier-protein] S-malonyltransferase: fabD (D7D81_12440).
3) From the substrate of step 1: Acetyl-CoA <=> Acetyl-[acyl-carrier protein]. Reaction R01624. No gene is listed for this step.
4) Acetyl-[acyl-carrier protein] + Malonyl-[acyl-carrier protein] <=> Acetoacetyl-[acp]. Reaction R04355 (fabF), as in step 1 of module M00083.
- Alternative to steps 3-4: Acetyl-CoA + Malonyl-[acyl-carrier protein] <=> Acetoacetyl-[acp]. Acetyl-CoA + Malonyl-[acyl-carrier protein] <=> Acetoacetyl-[acp] + CoA + CO2 (R10707, EC 2.3.1.180). Catalysed by 3-oxoacyl-[acyl-carrier-protein] synthase III: D7D81_12430, D7D81_18570.

Pyruvate oxidation, pyruvate => acetyl-CoA (module M00307, complete in this genome):
1) Pyruvate + Thiamin diphosphate => 2-(alpha-Hydroxyethyl)thiamine diphosphate. Pyruvate + Thiamin diphosphate <=> 2-(alpha-Hydroxyethyl)thiamine diphosphate + CO2 (R00014, EC 2.2.1.6). Catalysed by acetolactate synthase I/II/III large subunit: ilvB; acetolactate synthase I/III small subunit: ilvN.
2) 2-(alpha-Hydroxyethyl)thiamine diphosphate + Enzyme N6-(lipoyl)lysine => [Dihydrolipoyllysine-residue acetyltransferase] S-acetyldihydrolipoyllysine + Thiamin diphosphate. Reaction R03270. No gene is listed for this step.
3) [Dihydrolipoyllysine-residue acetyltransferase] S-acetyldihydrolipoyllysine => Acetyl-CoA + Enzyme N6-(dihydrolipoyl)lysine. Reaction R02569. No gene is listed for this step.
- Alternative to steps 1-3: Pyruvate <=> Acetyl-CoA. Pyruvate + CoA + NAD+ <=> Acetyl-CoA + CO2 + NADH + H+ (R00209, EC 1.2.1.104). Catalysed by dihydrolipoyl dehydrogenase: lpdA. Alternatively: 2 Reduced ferredoxin + Acetyl-CoA + CO2 + 2 H+ <=> 2 Oxidized ferredoxin + Pyruvate + CoA (R01196, EC 1.2.7.1, 1.2.7.11). Catalysed by 2-oxoglutarate/2-oxoacid ferredoxin oxidoreductase subunit alpha: vorB (D7D81_14110); 2-oxoglutarate/2-oxoacid ferredoxin oxidoreductase subunit beta: D7D81_14105; pyruvate-ferredoxin/flavodoxin oxidoreductase: nifJ (D7D81_03155), nifJ (D7D81_15385). Alternatively: Pyruvate + CoA + Oxidized flavodoxin <=> Acetyl-CoA + CO2 + Reduced flavodoxin (R10866, EC 1.2.8.1). Catalysed by pyruvate-ferredoxin/flavodoxin oxidoreductase: nifJ.
4) Enzyme N6-(dihydrolipoyl)lysine <=> Enzyme N6-(lipoyl)lysine. Enzyme N6-(dihydrolipoyl)lysine + NAD+ <=> Enzyme N6-(lipoyl)lysine + NADH + H+ (R07618, EC 1.8.1.4). Catalysed by dihydrolipoyl dehydrogenase: lpdA.

dTDP-L-Rha biosynthesis, Glc-1P => dTDP-L-Rha (module M00793, complete in this genome):
1) D-Glucose 1-phosphate <=> dTDP-glucose. dTTP + D-Glucose 1-phosphate <=> Diphosphate + dTDP-glucose (R02328, EC 2.7.7.24). Catalysed by glucose-1-phosphate thymidylyltransferase: D7D81_00765, rfbA (D7D81_02065).
2) dTDP-glucose <=> dTDP-4-oxo-6-deoxy-D-glucose. dTDP-glucose <=> dTDP-4-oxo-6-deoxy-D-glucose + H2O (R06513, EC 4.2.1.46). Catalysed by dTDP-glucose 4,6-dehydratase: rfbB (D7D81_01545), rfbB (D7D81_02055).
3) dTDP-4-oxo-6-deoxy-D-glucose <=> dTDP-4-dehydro-beta-L-rhamnose (R06514, EC 5.1.3.13). Catalysed by dTDP-4-dehydrorhamnose 3,5-epimerase: D7D81_01550, rfbC (D7D81_02060), rfbC (D7D81_17900).
4) dTDP-4-dehydro-beta-L-rhamnose <=> dTDP-L-rhamnose. dTDP-L-rhamnose + NADP+ <=> dTDP-4-dehydro-beta-L-rhamnose + NADPH + H+ (R02777, EC 1.1.1.133). Catalysed by dTDP-4-dehydrorhamnose reductase: rfbD (D7D81_02050), rfbD (D7D81_04935).

Thiamine salvage pathway, HMP/HET => TMP (module M00899, complete in this genome):
1) 5-(2-Hydroxyethyl)-4-methylthiazole <=> 4-Methyl-5-(2-phosphooxyethyl)thiazole. ATP + 5-(2-Hydroxyethyl)-4-methylthiazole <=> ADP + 4-Methyl-5-(2-phosphooxyethyl)thiazole (R04448, EC 2.7.1.50). Catalysed by hydroxyethylthiazole kinase: D7D81_02900.
2) New starting compound: 4-Amino-5-hydroxymethyl-2-methylpyrimidine <=> 4-Amino-2-methyl-5-(phosphooxymethyl)pyrimidine. ATP + 4-Amino-5-hydroxymethyl-2-methylpyrimidine <=> ADP + 4-Amino-2-methyl-5-(phosphooxymethyl)pyrimidine (R03471, EC 2.7.1.49). Catalysed by hydroxymethylpyrimidine/phosphomethylpyrimidine kinase: thiD (D7D81_02895).
3) 4-Amino-2-methyl-5-(phosphooxymethyl)pyrimidine <=> 4-Amino-5-hydroxymethyl-2-methylpyrimidine diphosphate. ATP + 4-Amino-2-methyl-5-(phosphooxymethyl)pyrimidine <=> ADP + 4-Amino-5-hydroxymethyl-2-methylpyrimidine diphosphate (R04509, EC 2.7.4.7). Catalysed by hydroxymethylpyrimidine/phosphomethylpyrimidine kinase: thiD.
4) 4-Amino-5-hydroxymethyl-2-methylpyrimidine diphosphate + 4-Methyl-5-(2-phosphooxyethyl)thiazole <=> Thiamin monophosphate. 4-Amino-5-hydroxymethyl-2-methylpyrimidine diphosphate + 4-Methyl-5-(2-phosphooxyethyl)thiazole <=> Diphosphate + Thiamin monophosphate (R03223, EC 2.5.1.3). Catalysed by thiamine-phosphate pyrophosphorylase: thiE (D7D81_02880).

Proline biosynthesis, glutamate => proline (module M00015, complete in this genome):
1) L-Glutamate <=> L-Glutamyl 5-phosphate. ATP + L-Glutamate <=> ADP + L-Glutamyl 5-phosphate (R00239, EC 2.7.2.11). Catalysed by glutamate 5-kinase: proB (D7D81_18910).
2) L-Glutamyl 5-phosphate <=> L-Glutamate 5-semialdehyde. L-Glutamate 5-semialdehyde + Orthophosphate + NADP+ <=> L-Glutamyl 5-phosphate + NADPH + H+ (R03313, EC 1.2.1.41). Catalysed by glutamate-5-semialdehyde dehydrogenase: D7D81_18905.
3) L-Glutamate 5-semialdehyde <=> (S)-1-Pyrroline-5-carboxylate. L-Glutamate 5-semialdehyde <=> (S)-1-Pyrroline-5-carboxylate + H2O (R03314). Non-enzymatic.
4) (S)-1-Pyrroline-5-carboxylate <=> L-Proline. L-Proline + NADP+ <=> (S)-1-Pyrroline-5-carboxylate + NADPH + H+ (R01251, EC 1.5.1.2). Catalysed by pyrroline-5-carboxylate reductase: proC (D7D81_18900).

UDP-Glc biosynthesis, Glc => UDP-Glc (module M00549, complete in this genome):
1) alpha-D-Glucose <=> alpha-D-Glucose 6-phosphate. Reaction R01786 (D7D81_05640), as in step 1 of module M00001.
2) alpha-D-Glucose 6-phosphate <=> D-Glucose 1-phosphate. D-Glucose 1-phosphate <=> alpha-D-Glucose 6-phosphate (R00959, EC 5.4.2.2). Catalysed by phosphoglucomutase: D7D81_04920.
3) D-Glucose 1-phosphate <=> UDP-glucose. UTP + D-Glucose 1-phosphate <=> Diphosphate + UDP-glucose (R00289, EC 2.7.7.9). Catalysed by UTP--glucose-1-phosphate uridylyltransferase: galU (D7D81_04925).

Arginine biosynthesis, ornithine => arginine (module M00844, complete in this genome):
1) Carbamoyl phosphate + L-Ornithine <=> L-Citrulline. Carbamoyl phosphate + L-Ornithine <=> Orthophosphate + L-Citrulline (R01398, EC 2.1.3.3). Catalysed by ornithine carbamoyltransferase: argF (D7D81_14125).
2) L-Citrulline + L-Aspartate <=> N-(L-Arginino)succinate. ATP + L-Citrulline + L-Aspartate <=> AMP + Diphosphate + N-(L-Arginino)succinate (R01954, EC 6.3.4.5). Catalysed by argininosuccinate synthase: D7D81_13520.
3) N-(L-Arginino)succinate <=> L-Arginine + Fumarate. N-(L-Arginino)succinate <=> Fumarate + L-Arginine (R01086, EC 4.3.2.1). Catalysed by argininosuccinate lyase: argH (D7D81_13510).

GDP-Man biosynthesis, Fru-6P => GDP-Man (module M01000, complete in this genome):
1) D-Fructose 6-phosphate <=> D-Mannose 6-phosphate. D-Mannose 6-phosphate <=> D-Fructose 6-phosphate (R00772, EC 5.3.1.8). Catalysed by mannose-6-phosphate isomerase: D7D81_00085.
2) D-Mannose 6-phosphate <=> D-Mannose 1-phosphate (R01818, EC 5.4.2.8). Catalysed by mannose-1-phosphate guanylyltransferase / phosphomannomutase: D7D81_05695.
3) D-Mannose 1-phosphate <=> GDP-mannose. GTP + D-Mannose 1-phosphate <=> Diphosphate + GDP-mannose (R00885, EC 2.7.7.13). Catalysed by mannose-1-phosphate guanylyltransferase: D7D81_01750; mannose-1-phosphate guanylyltransferase / phosphomannomutase: D7D81_05695.

Cysteine biosynthesis, serine => cysteine (module M00021, complete in this genome):
1) L-Serine <=> O-Acetyl-L-serine. L-Serine + Acetyl-CoA <=> O-Acetyl-L-serine + CoA (R00586, EC 2.3.1.30). Catalysed by serine O-acetyltransferase: cysE (D7D81_02340).
2) O-Acetyl-L-serine + Hydrogen sulfide <=> L-Cysteine. O-Acetyl-L-serine + Hydrogen sulfide <=> L-Cysteine + Acetate (R00897, EC 2.5.1.47). Catalysed by cysteine synthase: cysK (D7D81_02335).

Phosphate acetyltransferase-acetate kinase pathway, acetyl-CoA => acetate (module M00579, complete in this genome):
1) Acetyl-CoA <=> Acetyl phosphate. Acetyl-CoA + Orthophosphate <=> CoA + Acetyl phosphate (R00230, EC 2.3.1.8). Catalysed by phosphate acetyltransferase: D7D81_12400.
2) Acetyl phosphate <=> Acetate. ATP + Acetate <=> ADP + Acetyl phosphate (R00315, EC 2.7.2.1). Catalysed by acetate kinase: D7D81_12405.

De novo purine biosynthesis, PRPP + glutamine => IMP (module M00048, partly present):
1) 5-Phospho-alpha-D-ribose 1-diphosphate + L-Glutamine <=> 5-Phosphoribosylamine. 5-Phosphoribosylamine + Diphosphate + L-Glutamate <=> L-Glutamine + 5-Phospho-alpha-D-ribose 1-diphosphate + H2O (R01072, EC 2.4.2.14). Catalysed by amidophosphoribosyltransferase: D7D81_13820.
2) 5-Phosphoribosylamine <=> 5'-Phosphoribosylglycinamide. ATP + 5-Phosphoribosylamine + Glycine <=> ADP + Orthophosphate + 5'-Phosphoribosylglycinamide (R04144, EC 6.3.4.13). Catalysed by phosphoribosylamine---glycine ligase: purD (D7D81_02370), purD (D7D81_13840).
3) 5'-Phosphoribosylglycinamide <=> 5'-Phosphoribosyl-N-formylglycinamide. 10-Formyltetrahydrofolate + 5'-Phosphoribosylglycinamide <=> Tetrahydrofolate + 5'-Phosphoribosyl-N-formylglycinamide (R04325, EC 2.1.2.2). Catalysed by phosphoribosylglycinamide formyltransferase 1: D7D81_13810.
4) 5'-Phosphoribosyl-N-formylglycinamide <=> 2-(Formamido)-N1-(5'-phosphoribosyl)acetamidine. ATP + 5'-Phosphoribosyl-N-formylglycinamide + L-Glutamine + H2O <=> ADP + Orthophosphate + 2-(Formamido)-N1-(5'-phosphoribosyl)acetamidine + L-Glutamate (R04463, EC 6.3.5.3). Catalysed by phosphoribosylformylglycinamidine synthase: D7D81_13780.
5) 2-(Formamido)-N1-(5'-phosphoribosyl)acetamidine <=> Aminoimidazole ribotide. ATP + 2-(Formamido)-N1-(5'-phosphoribosyl)acetamidine <=> ADP + Orthophosphate + Aminoimidazole ribotide (R04208, EC 6.3.3.1). Catalysed by phosphoribosylformylglycinamidine cyclo-ligase: D7D81_13815.
6) Aminoimidazole ribotide <=> 5-Carboxyamino-1-(5-phospho-D-ribosyl)imidazole. Reaction R07404. No gene is listed for this step.
7) 5-Carboxyamino-1-(5-phospho-D-ribosyl)imidazole <=> 1-(5-Phospho-D-ribosyl)-5-amino-4-imidazolecarboxylate (R07405, EC 5.4.99.18). Catalysed by 5-(carboxyamino)imidazole ribonucleotide mutase: purE (D7D81_13835).
8) 1-(5-Phospho-D-ribosyl)-5-amino-4-imidazolecarboxylate <=> 1-(5'-Phosphoribosyl)-5-amino-4-(N-succinocarboxamide)-imidazole. ATP + 1-(5-Phospho-D-ribosyl)-5-amino-4-imidazolecarboxylate + L-Aspartate <=> ADP + Orthophosphate + 1-(5'-Phosphoribosyl)-5-amino-4-(N-succinocarboxamide)-imidazole (R04591, EC 6.3.2.6). Catalysed by phosphoribosylaminoimidazole-succinocarboxamide synthase: D7D81_13825.
9) 1-(5'-Phosphoribosyl)-5-amino-4-(N-succinocarboxamide)-imidazole <=> 1-(5'-Phosphoribosyl)-5-amino-4-imidazolecarboxamide. 1-(5'-Phosphoribosyl)-5-amino-4-(N-succinocarboxamide)-imidazole <=> Fumarate + 1-(5'-Phosphoribosyl)-5-amino-4-imidazolecarboxamide (R04559, EC 4.3.2.2). Catalysed by adenylosuccinate lyase: D7D81_02380, D7D81_13830.
10) 1-(5'-Phosphoribosyl)-5-amino-4-imidazolecarboxamide <=> 1-(5'-Phosphoribosyl)-5-formamido-4-imidazolecarboxamide. 10-Formyltetrahydrofolate + 1-(5'-Phosphoribosyl)-5-amino-4-imidazolecarboxamide <=> Tetrahydrofolate + 1-(5'-Phosphoribosyl)-5-formamido-4-imidazolecarboxamide (R04560, EC 2.1.2.3). Catalysed by phosphoribosylaminoimidazolecarboxamide formyltransferase / IMP cyclohydrolase: purH (D7D81_13805).
11) 1-(5'-Phosphoribosyl)-5-formamido-4-imidazolecarboxamide <=> IMP. IMP + H2O <=> 1-(5'-Phosphoribosyl)-5-formamido-4-imidazolecarboxamide (R01127, EC 3.5.4.10). Catalysed by phosphoribosylaminoimidazolecarboxamide formyltransferase / IMP cyclohydrolase: purH.

Cobalamin biosynthesis, anaerobic, uroporphyrinogen III => sirohydrochlorin => cobyrinate a,c-diamide (module M00924, partly present):
1) Uroporphyrinogen III <=> Precorrin 2. Reaction R03194. No gene is listed for this step.
2) Precorrin 2 <=> Sirohydrochlorin. Reaction R03947. No gene is listed for this step.
3) Sirohydrochlorin <=> Cobalt-sirohydrochlorin. Reaction R05807. No gene is listed for this step.
4) Cobalt-sirohydrochlorin <=> Cobalt-factor III. Cobalt-sirohydrochlorin + S-Adenosyl-L-methionine <=> Cobalt-factor III + S-Adenosyl-L-homocysteine (R05808, EC 2.1.1.151). Catalysed by precorrin-2/cobalt-factor-2 C20-methyltransferase: cobI (D7D81_15765).
5) Cobalt-factor III <=> Cobalt-precorrin 4. S-Adenosyl-L-methionine + Cobalt-factor III + Reduced acceptor <=> S-Adenosyl-L-homocysteine + Cobalt-precorrin 4 + Acceptor (R11580, EC 2.1.1.272). Catalysed by precorrin-3B C17-methyltransferase / cobalt-factor III methyltransferase: cobJ (D7D81_15745).
6) Cobalt-precorrin 4 <=> Cobalt-precorrin 5A. Cobalt-precorrin 4 + S-Adenosyl-L-methionine <=> Cobalt-precorrin 5A + S-Adenosyl-L-homocysteine (R05810, EC 2.1.1.271). Catalysed by precorrin-4/cobalt-precorrin-4 C11-methyltransferase: cobM (D7D81_15760).
7) Cobalt-precorrin 5A <=> Cobalt-precorrin 5B. Cobalt-precorrin 5A + H2O <=> Cobalt-precorrin 5B + Acetaldehyde (R07772, EC 3.7.1.12). Catalysed by cobalt-precorrin 5A hydrolase: D7D81_15735.
8) Cobalt-precorrin 5B <=> Cobalt-precorrin 6. Cobalt-precorrin 5B + S-Adenosyl-L-methionine <=> Cobalt-precorrin 6 + S-Adenosyl-L-homocysteine (R07773, EC 2.1.1.195). Catalysed by cobalt-precorrin-5B (C1)-methyltransferase: cbiD (D7D81_15715).
9) Cobalt-precorrin 6 <=> Cobalt-dihydro-precorrin 6. Cobalt-precorrin 6 + NADH + H+ <=> Cobalt-dihydro-precorrin 6 + NAD+ (R05812, EC 1.3.1.106). Catalysed by precorrin-6A/cobalt-precorrin-6A reductase: cobK (D7D81_15740).
10) Cobalt-dihydro-precorrin 6 <=> Cobalt-precorrin 7. Cobalt-dihydro-precorrin 6 + S-Adenosyl-L-methionine <=> Cobalt-precorrin 7 + S-Adenosyl-L-homocysteine + CO2 (R07774, EC 2.1.1.196). Catalysed by cobalt-precorrin-6B (C15)-methyltransferase: cbiT (D7D81_15770).
11) Cobalt-precorrin 7 <=> Cobalt-precorrin 8. Cobalt-precorrin 7 + S-Adenosyl-L-methionine <=> Cobalt-precorrin 8 + S-Adenosyl-L-homocysteine (R07775, EC 2.1.1.289). Catalysed by cobalt-precorrin-7 (C5)-methyltransferase: cbiE (D7D81_15775).
12) Cobalt-precorrin 8 <=> Cobyrinate (R05814, EC 5.4.99.60). Catalysed by precorrin-8X/cobalt-precorrin-8 methylmutase: D7D81_15720.
13) Cobyrinate <=> Cob(II)yrinate a,c diamide. Cobyrinate + 2 L-Glutamine + 2 ATP + 2 H2O <=> Cob(II)yrinate a,c diamide + 2 L-Glutamate + 2 ADP + 2 Orthophosphate (R05815, EC 6.3.5.11). Catalysed by cobyrinic acid a,c-diamide synthase: D7D81_15730.

Lysine biosynthesis, succinyl-DAP pathway, aspartate => lysine (module M00016, partly present):
1) L-Aspartate <=> 4-Phospho-L-aspartate. Reaction R00480 (dapG, D7D81_13495), as in step 1 of module M00017.
2) 4-Phospho-L-aspartate <=> L-Aspartate 4-semialdehyde. Reaction R02291 (asd), as in step 2 of module M00017.
3) L-Aspartate 4-semialdehyde <=> (2S,4S)-4-Hydroxy-2,3,4,5-tetrahydrodipicolinate. Reaction R10147 (D7D81_01435, dapA), as in step 3 of module M00527.
4) (2S,4S)-4-Hydroxy-2,3,4,5-tetrahydrodipicolinate <=> 2,3,4,5-Tetrahydrodipicolinate. Reaction R04198 (D7D81_13380), as in step 4 of module M00527. Alternatively: Reaction R04199 (D7D81_13380), as in step 4 of module M00527.
5) 2,3,4,5-Tetrahydrodipicolinate <=> N-Succinyl-2-L-amino-6-oxoheptanedioate. Reaction R04365. No gene is listed for this step.
6) N-Succinyl-2-L-amino-6-oxoheptanedioate <=> N-Succinyl-LL-2,6-diaminoheptanedioate. N-Succinyl-LL-2,6-diaminoheptanedioate + 2-Oxoglutarate <=> N-Succinyl-2-L-amino-6-oxoheptanedioate + L-Glutamate (R04475, EC 2.6.1.17). Catalysed by acetylornithine/N-succinyldiaminopimelate aminotransferase: D7D81_13525.
7) N-Succinyl-LL-2,6-diaminoheptanedioate <=> LL-2,6-Diaminoheptanedioate. N-Succinyl-LL-2,6-diaminoheptanedioate + H2O <=> Succinate + LL-2,6-Diaminoheptanedioate (R02734, EC 3.5.1.18). Catalysed by succinyl-diaminopimelate desuccinylase: pepV (D7D81_13460).
8) LL-2,6-Diaminoheptanedioate <=> meso-2,6-Diaminoheptanedioate. Reaction R02735 (D7D81_12890), as in step 6 of module M00527.
9) meso-2,6-Diaminoheptanedioate <=> L-Lysine. Reaction R00451 (lysA), as in step 7 of module M00527.

Riboflavin biosynthesis, plants and bacteria, GTP => riboflavin/FMN/FAD (module M00125, partly present):
1) GTP <=> 2,5-Diamino-6-(5-phospho-D-ribosylamino)pyrimidin-4(3H)-one. GTP + 4 H2O <=> Formate + 2,5-Diamino-6-(5-phospho-D-ribosylamino)pyrimidin-4(3H)-one + 2 Orthophosphate (R00425, EC 3.5.4.25). Catalysed by 3,4-dihydroxy 2-butanone 4-phosphate synthase / GTP cyclohydrolase II: D7D81_03605.
2) 2,5-Diamino-6-(5-phospho-D-ribosylamino)pyrimidin-4(3H)-one <=> 5-Amino-6-(5'-phosphoribosylamino)uracil. 2,5-Diamino-6-(5-phospho-D-ribosylamino)pyrimidin-4(3H)-one + H2O <=> 5-Amino-6-(5'-phosphoribosylamino)uracil + Ammonia (R03459, EC 3.5.4.26). Catalysed by diaminohydroxyphosphoribosylaminopyrimidine deaminase / 5-amino-6-(5-phosphoribosylamino)uracil reductase: ribD (D7D81_03595).
3) 5-Amino-6-(5'-phosphoribosylamino)uracil <=> 5-Amino-6-(5'-phospho-D-ribitylamino)uracil. 5-Amino-6-(5'-phospho-D-ribitylamino)uracil + NADP+ <=> 5-Amino-6-(5'-phosphoribosylamino)uracil + NADPH + H+ (R03458, EC 1.1.1.193). Catalysed by diaminohydroxyphosphoribosylaminopyrimidine deaminase / 5-amino-6-(5-phosphoribosylamino)uracil reductase: ribD.
4) 5-Amino-6-(5'-phospho-D-ribitylamino)uracil <=> 5-Amino-6-(1-D-ribitylamino)uracil. Reaction R07280. No gene is listed for this step.
5) New starting compound: D-Ribulose 5-phosphate <=> L-3,4-Dihydroxybutan-2-one 4-phosphate. D-Ribulose 5-phosphate <=> L-3,4-Dihydroxybutan-2-one 4-phosphate + Formate (R07281, EC 4.1.99.12). Catalysed by 3,4-dihydroxy 2-butanone 4-phosphate synthase: ribB (D7D81_08395); 3,4-dihydroxy 2-butanone 4-phosphate synthase / GTP cyclohydrolase II: D7D81_03605.
6) 5-Amino-6-(1-D-ribitylamino)uracil + L-3,4-Dihydroxybutan-2-one 4-phosphate <=> 6,7-Dimethyl-8-(D-ribityl)lumazine. 5-Amino-6-(1-D-ribitylamino)uracil + L-3,4-Dihydroxybutan-2-one 4-phosphate <=> 6,7-Dimethyl-8-(D-ribityl)lumazine + 2 H2O + Orthophosphate (R04457, EC 2.5.1.78). Catalysed by 6,7-dimethyl-8-ribityllumazine synthase: D7D81_03610.
7) 6,7-Dimethyl-8-(D-ribityl)lumazine <=> Riboflavin. 2 6,7-Dimethyl-8-(D-ribityl)lumazine <=> Riboflavin + 5-Amino-6-(1-D-ribitylamino)uracil (R00066, EC 2.5.1.9). Catalysed by riboflavin synthase: ribE (D7D81_03600).
8) Riboflavin <=> FMN. ATP + Riboflavin <=> ADP + FMN (R00549, EC 2.7.1.26). Catalysed by riboflavin kinase / FMN adenylyltransferase: D7D81_13590.
9) FMN <=> FAD. ATP + FMN <=> Diphosphate + FAD (R00161, EC 2.7.7.2). Catalysed by riboflavin kinase / FMN adenylyltransferase: D7D81_13590.

Citrate cycle (TCA cycle, Krebs cycle) (module M00009, partly present):
1) Acetyl-CoA + Oxaloacetate <=> Citrate. Reaction R00351 (D7D81_11735, D7D81_13925), as in step 1 of module M00010.
2) Citrate <=> Isocitrate. Reaction R01325 (D7D81_09605), as in step 2 of module M00010. Then: Reaction R01900 (D7D81_09605), as in step 2 of module M00010. Alternatively: Reaction R01324 (D7D81_09605), as in step 2 of module M00010.
3) Isocitrate <=> 2-Oxoglutarate. Reaction R00709 (D7D81_11680), as in step 3 of module M00010.
4) 2-Oxoglutarate + Enzyme N6-(lipoyl)lysine => [Dihydrolipoyllysine-residue succinyltransferase] S-succinyldihydrolipoyllysine. Reaction R00621 then R03316 or R01700. No gene is listed for this step.
5) [Dihydrolipoyllysine-residue succinyltransferase] S-succinyldihydrolipoyllysine => Succinyl-CoA + Enzyme N6-(dihydrolipoyl)lysine. Reaction R02570. No gene is listed for this step.
6) Enzyme N6-(dihydrolipoyl)lysine <=> Enzyme N6-(lipoyl)lysine. Reaction R07618 (lpdA), as in step 4 of module M00307.
- Alternative to steps 4-5: 2-Oxoglutarate <=> Succinyl-CoA. 2 Reduced ferredoxin + Succinyl-CoA + CO2 + 2 H+ <=> 2 Oxidized ferredoxin + 2-Oxoglutarate + CoA (R01197, EC 1.2.7.11, 1.2.7.3). Catalysed by 2-oxoglutarate/2-oxoacid ferredoxin oxidoreductase subunit alpha: vorB; 2-oxoglutarate/2-oxoacid ferredoxin oxidoreductase subunit beta: D7D81_14105; 2-oxoglutarate ferredoxin oxidoreductase subunit delta: D7D81_14115; 2-oxoglutarate ferredoxin oxidoreductase subunit gamma: D7D81_14100.
7) Succinyl-CoA <=> Succinate. Reaction R00405 or R00432 or R00727 or R10343. No gene is listed for this step.
8) Succinate <=> Fumarate. Reaction R02164. No gene is listed for this step.
9) Fumarate <=> (S)-Malate. (S)-Malate <=> Fumarate + H2O (R01082, EC 4.2.1.2). Catalysed by fumarate hydratase subunit alpha: D7D81_11860; fumarate hydratase subunit beta: D7D81_11865.
10) (S)-Malate <=> Oxaloacetate. Reaction R00342 or R00361. No gene is listed for this step.

Cobalamin biosynthesis, cobyrinate a,c-diamide => cobalamin (module M00122, partly present):
1) Cob(II)yrinate a,c diamide <=> Adenosyl cobyrinate a,c diamide. 2 ATP + 2 Cob(II)yrinate a,c diamide + [Reduced NADPH---hemoprotein reductase] <=> 2 Triphosphate + 2 Adenosyl cobyrinate a,c diamide + [Oxidized NADPH---hemoprotein reductase] (R12184, EC 2.5.1.17). Catalysed by cob(I)alamin adenosyltransferase: D7D81_15725.
2) Adenosyl cobyrinate a,c diamide <=> Adenosyl cobyrinate hexaamide. Adenosyl cobyrinate a,c diamide + 4 L-Glutamine + 4 ATP + 4 H2O <=> Adenosyl cobyrinate hexaamide + 4 L-Glutamate + 4 Orthophosphate + 4 ADP (R05225, EC 6.3.5.10). Catalysed by adenosylcobyric acid synthase: D7D81_15705, D7D81_15710.
3) Adenosyl cobyrinate hexaamide <=> Adenosyl cobinamide. ATP + Adenosyl cobyrinate hexaamide + (R)-1-Aminopropan-2-ol <=> ADP + Orthophosphate + Adenosyl cobinamide (R07302, EC 6.3.1.10). Catalysed by adenosylcobinamide-phosphate synthase: cobD (D7D81_15700).
